output_orthofinder_from_LF82 (PaulineGHG/aucomana): L-ascorbate degradation I (bacterial, anaerobic)
Organism: an organism or community that the file does not name
5 reactions and 10 genes.

- an [HPr protein]-Nπ-phospho-L-histidine [cytosol] + L-ascorbate [extracellular] → L-ascorbate 6-phosphate [cytosol] + an [HPr]-L-histidine [cytosol]. Ascorbate-specific phosphotransferase enzyme IIB, encoded by (ECIAI1_4427) or (ECIAI1_4428).
- L-ascorbate 6-phosphate + H2O → 3-dehydro-L-gulonate 6-phosphate in the cytosol. L-ascorbate-6-phosphate lactonase ulaG, encoded by ECIAI1_4425.
- H+ + 3-dehydro-L-gulonate 6-phosphate → L-xylulose 5-phosphate + CO2 in the cytosol. 3-keto-L-gulonate-6-phosphate decarboxylase ulad, encoded by (ECIAI1_3748) or (ECIAI1_4429).
- L-xylulose 5-phosphate → L-ribulose 5-phosphate in the cytosol. L-ribulose-5-phosphate 3-epimerase ulae, encoded by (ECIAI1_4430) or (ECIAI1_3749).
- L-ribulose 5-phosphate ⇌ D-xylulose 5-phosphate in the cytosol. L-ribulose-5-phosphate 4-epimerase ulaF, encoded by (ECIAI1_3750) or (ECIAI1_4431) or (ECIAI1_0061).